Reduced_model_CF_ZeLa_P6_Bio148 (LewisLabUCSD/iCHO3K): NUCLEOTIDE SALVAGE PATHWAY
Organism: an organism or community that the file does not name
3 reactions and 2 genes.

- adenine + 5-phospho-alpha-d-ribose 1-diphosphate -> amp c10h12n5o7p + diphosphate in the cytosol. adenine phosphoribosyltransferase (EC 2.4.2.7, 2.4.2.8), encoded by Aprt.
- 5-phospho-alpha-d-ribose 1-diphosphate + guanine -> diphosphate + gmp c10h12n5o8p in the cytosol. guanine phosphoribosyltransferase (EC 2.4.2.22, 2.4.2.7, 2.4.2.8), encoded by Hprt1.
- 5-phospho-alpha-d-ribose 1-diphosphate + hypoxanthine -> diphosphate + imp c10h11n4o8p in the cytosol. hypoxanthine phosphoribosyltransferase (Hypoxanthine) (EC 2.4.2.8), encoded by Hprt1.

Genes: Aprt, Hprt1